One subsystem of Model Exported from COBRA Toolbox (emilpaulitz/PCM), a genome-scale metabolic model of an organism or community that the file does not name: 3 reactions.

1. succinate-semialdehyde:NAD+ oxidoreductase, EC 1.2.1.16, 1.2.1.24
   H2O, water + Succinate semialdehyde + NAD+ + 0.447846 prot_standard → NADH + Succinate + H+, proton  (chloroplast)
   Rhea 13217, 13218; KEGG R00713; MetaNetX MNXR104540
   Note: Evidence and GPR from Uniprot or BRENDA

2. 4-aminobutanoate:2-oxoglutarate aminotransferase, EC 2.6.1.19
   alpha-Ketoglutarate, 2-Oxoglutarate + H+, proton + 4-Aminobutanoate + 0.447846 prot_standard → Glutamate + Succinate semialdehyde  (chloroplast)
   Rhea 23352, 23353; KEGG R01648; MetaNetX MNXR95186
   Note: Evidence and GPR from Uniprot or BRENDA

3. 4-aminobutanoate:2-oxoglutarate aminotransferase (reversible), EC 2.6.1.19
   Glutamate + Succinate semialdehyde + 0.447846 prot_standard → alpha-Ketoglutarate, 2-Oxoglutarate + H+, proton + 4-Aminobutanoate  (chloroplast)
   Rhea 23352, 23353; KEGG R01648; MetaNetX MNXR95186
   Note: Evidence and GPR from Uniprot or BRENDA

Subsystem: MetaCyc:4-aminobutanoate degradation I